Peptide metabolism in Staphylococcus aureus M1193
Subsystem of AGORA2 Staphylococcus aureus M1193, a genome-scale metabolic model of Staphylococcus aureus M1193, version 2.01. It holds 18 reactions and 3 genes.

1. Hydrolysis of L-alanyl-L-aspartate, EC 3.4.11.23
   L-alanyl-L-aspartate + H2O <-> L-alanine + L-aspartate  (cytosol)
   Genes: I893_RS04265 or I893_RS12630 or I893_RS15530

2. Hydrolysis of L-alanyl-L-glutamine, EC 3.4.11.23
   L-alanyl-L-glutamine + H2O <-> L-alanine + L-glutamine  (cytosol)
   Genes: I893_RS04265 or I893_RS12630 or I893_RS15530

3. Hydrolysis of L-alanyl-L-glutamate, EC 3.4.11.23
   L-alanyl-L-glutamate + H2O <-> L-alanine + L-glutamate  (cytosol)
   Genes: I893_RS04265 or I893_RS12630 or I893_RS15530

4. Hydrolysis of L-alanylglycine, EC 3.4.11.23
   L-alanylglycine + H2O <-> L-alanine + Glycine  (cytosol)
   Genes: I893_RS04265 or I893_RS12630 or I893_RS15530

5. Hydrolysis of L-alanyl-L-histidine, EC 3.4.11.23
   L-alanyl-L-histidine + H2O <-> L-alanine + L-histidine  (cytosol)
   Genes: I893_RS04265 or I893_RS12630 or I893_RS15530

6. Hydrolysis of L-alanyl-L-leucine, EC 3.4.11.23
   L-alanyl-L-leucine + H2O <-> L-alanine + L-leucine  (cytosol)
   Genes: I893_RS04265 or I893_RS12630 or I893_RS15530

7. Hydrolysis of L-alanyl-L-threonine, EC 3.4.11.23
   L-alanyl-L-threonine + H2O <-> L-alanine + L-threonine  (cytosol)
   Genes: I893_RS04265 or I893_RS12630 or I893_RS15530

8. Hydrolysis of L-methionyl-L-alanine, EC 3.4.11.23
   H2O + L-methionyl-L-alanine <-> L-alanine + L-methionine  (cytosol)
   Genes: I893_RS04265 or I893_RS12630 or I893_RS15530

9. Hydrolysis of Glycyl-L-methionine, EC 3.4.11.23
   Glycyl-L-methionine + H2O <-> Glycine + L-methionine  (cytosol)
   Genes: I893_RS04265 or I893_RS12630 or I893_RS15530

10. Hydrolysis of Glycyl-L-asparagine, EC 3.4.11.23
   Glycyl-L-asparagine + H2O <-> L-asparagine + Glycine  (cytosol)
   Genes: I893_RS04265 or I893_RS12630 or I893_RS15530

11. Hydrolysis of Glycyl-L-aspartate, EC 3.4.11.23
   Glycyl-L-aspartate + H2O <-> L-aspartate + Glycine  (cytosol)
   Genes: I893_RS04265 or I893_RS12630 or I893_RS15530

12. Hydrolysis of Glycyl-L-glutamine, EC 3.4.11.23
   Glycyl-L-glutamine + H2O <-> L-glutamine + Glycine  (cytosol)
   Genes: I893_RS04265 or I893_RS12630 or I893_RS15530

13. Hydrolysis of Glycyl-L-glutamate, EC 3.4.11.23
   Glycyl-L-glutamate + H2O <-> L-glutamate + Glycine  (cytosol)
   Genes: I893_RS04265 or I893_RS12630 or I893_RS15530

14. Hydrolysis of Glycylleucine, EC 3.4.11.2
   Glycylleucine + H2O <-> Glycine + L-leucine  (cytosol)
   Genes: I893_RS04265 or I893_RS12630 or I893_RS15530

15. Hydrolysis of Glycylphenylalanine, EC 3.4.11.2
   Glycylphenylalanine + H2O <-> Glycine + L-phenylalanine  (cytosol)
   Genes: I893_RS04265 or I893_RS12630 or I893_RS15530

16. Hydrolysis of Prolylglycine, EC 3.4.13.18
   Glycylproline + H2O <-> Glycine + L-proline  (cytosol)
   Genes: I893_RS04265 or I893_RS12630 or I893_RS15530

17. Hydrolysis of Glycyl-L-tyrosine, EC 3.4.11.23
   Glycyl-L-tyrosine + H2O <-> Glycine + L-tyrosine  (cytosol)
   Genes: I893_RS04265 or I893_RS12630 or I893_RS15530

18. Gly-Cys aminopeptidase
   Gly-Cys + H2O -> L-cysteine + Glycine  (cytosol)
   Genes: I893_RS04265 or I893_RS12630 or I893_RS15530

Genes: I893_RS04265, I893_RS12630, I893_RS15530